AGORA2 Salmonella enterica subsp enterica serovar Agona str 04 O 05: Taurine and hypotaurine metabolism
Organism: Salmonella enterica subsp enterica serovar Agona str 04 O 05
3 reactions and 7 genes.

reaction | equation | compartment | EC | gene rule | PMID
LCYSTCBOXL: 3-Sulfoalanine Carboxy-Lyase | L-cysteate(1-) + H+ => CO2 + Taurine | cytosol | 4.1.1.15, 4.1.1.29 | WP_001278580.1 or WP_000978690.1 | -
TAUAT: L-arginine:taurine amidinotransferase | L-arginine + Taurine <=> Ornithine + Taurocyamine | cytosol | - | SA04_RS20705 or SA04_RS22885 or WP_000130175.1 or SA04_RS14140 | -
r0381: Hypotaurine:NAD+ Oxidoreductase | H2O + Hypotaurine + NAD+ <=> H+ + NADH + Taurine | cytosol | - | WP_000160777.1 | -